Heme synthesis in Spirosoma linguale DSM 74
Subsystem of AGORA 1.03 Spirosoma linguale DSM 74, a genome-scale metabolic model of Spirosoma linguale DSM 74. It holds 10 reactions and 9 genes.

reaction | equation | compartment | EC | gene rule | PMID
glutamate-1-semialdehyde aminotransferase | L-Glutamate 1-semialdehyde ⇌ 5-Amino-4-oxopentanoate | cytosol | 5.4.3.8 | g.1845.peg.1529 | -
Porphobilinogen Synthase | 2 5-Amino-4-oxopentanoate → 2 H2O + H+ + Porphobilinogen | cytosol | 4.2.1.24 | g.1845.peg.4478 | -
Hydroxymethylbilane Synthase | H2O + 4 Porphobilinogen → Hydroxymethylbilane + 4 Ammonium | cytosol | 2.5.1.61, 4.3.1.8 | g.1845.peg.4410 | -
Uroporphyrinogen-Iii Synthase | Hydroxymethylbilane → H2O + Uroporphyrinogen III | cytosol | 4.2.1.75 | g.1845.peg.2565 | -
Uroporphyrinogen Decarboxylase (Uroporphyrinogen Iii) | 4 H+ + Uroporphyrinogen III → 4 CO2 + Coproporphyrinogen III | cytosol | 4.1.1.37 | g.1845.peg.6982 | -
Coproporphyrinogen Oxidase (O2 Required) | Coproporphyrinogen III + 2 H+ + O2 → 2 CO2 + 2 H2O + Protoporphyrinogen IX | cytosol | 1.3.3.3 | g.1845.peg.1518 | -
protoporphyrin hydrolase | 3 O2 + 2 Protoporphyrinogen IX → 6 H2O + 2 Protoporphyrin | cytosol | - | g.1845.peg.5770 | -
Ferrochelatase, Cytosol | Fe2+ + Protoporphyrin → 2 H+ + Protoheme | cytosol | - | g.1845.peg.6151 | -
Heme O synthase | Farnesyl diphosphate + H2O + Protoheme → Heme O + Diphosphate | cytosol | 2.5.1.- | g.1845.peg.5339 | -
uroporphyrinogen decarboxylase (uroporphyrinogen I) | UroporphyrinogenI + 4 H+ → 4 CO2 + Coproporphyrinogen I | cytosol | - | g.1845.peg.6982 | -

Genes: g.1845.peg.1518, g.1845.peg.6151, g.1845.peg.1529, g.1845.peg.5339, g.1845.peg.4410, g.1845.peg.4478, g.1845.peg.5770, g.1845.peg.2565, g.1845.peg.6982